Pathway: Vitamin B6 metabolism - Aeromonas hydrophila ML09-119
KEGG pathway ahy00750
Organism: Aeromonas hydrophila ML09-119 (Prokaryotes > Bacteria > other Gammaproteobacteria > Aeromonas)
Projected from a reference pathway through KEGG orthologs, so not all of it need apply to this organism.
Class: Metabolism > Metabolism of cofactors and vitamins

Pyridoxal phosphate biosynthesis, erythrose-4P => pyridoxal-P (module M00124, complete in this genome)
1) D-Erythrose 4-phosphate <=> 4-Phospho-D-erythronate. D-Erythrose 4-phosphate + NAD+ + H2O <=> 4-Phospho-D-erythronate + NADH + H+ (R01825, EC 1.2.1.72). Catalysed by D-erythrose 4-phosphate dehydrogenase: AHML_03980.
2) 4-Phospho-D-erythronate <=> 2-Oxo-3-hydroxy-4-phosphobutanoate. 4-Phospho-D-erythronate + NAD+ <=> 2-Oxo-3-hydroxy-4-phosphobutanoate + NADH + H+ (R04210, EC 1.1.1.290). Catalysed by erythronate-4-phosphate dehydrogenase: AHML_14220.
3) 2-Oxo-3-hydroxy-4-phosphobutanoate <=> O-Phospho-4-hydroxy-L-threonine. O-Phospho-4-hydroxy-L-threonine + 2-Oxoglutarate <=> 2-Oxo-3-hydroxy-4-phosphobutanoate + L-Glutamate (R05085, EC 2.6.1.52). Catalysed by phosphoserine aminotransferase: AHML_13055.
4) O-Phospho-4-hydroxy-L-threonine => 2-Amino-3-oxo-4-phosphonooxybutyrate. O-Phospho-4-hydroxy-L-threonine + NAD+ <=> 2-Amino-3-oxo-4-phosphonooxybutyrate + NADH + H+ (R05681, EC 1.1.1.262). Catalysed by 4-hydroxythreonine-4-phosphate dehydrogenase: AHML_04770.
5) 2-Amino-3-oxo-4-phosphonooxybutyrate => 3-Amino-2-oxopropyl phosphate. 2-Amino-3-oxo-4-phosphonooxybutyrate <=> 3-Amino-2-oxopropyl phosphate + CO2 (R07406, EC 1.1.1.262). Catalysed by 4-hydroxythreonine-4-phosphate dehydrogenase: AHML_04770.
6) 3-Amino-2-oxopropyl phosphate => Pyridoxine phosphate. 3-Amino-2-oxopropyl phosphate + 1-Deoxy-D-xylulose 5-phosphate <=> Pyridoxine phosphate + Orthophosphate + 2 H2O (R05838, EC 2.6.99.2). Catalysed by pyridoxine 5-phosphate synthase: AHML_04095.
7) Pyridoxine phosphate => Pyridoxal phosphate. Pyridoxine phosphate + Oxygen <=> Hydrogen peroxide + Pyridoxal phosphate (R00278, EC 1.4.3.5). Catalysed by pyridoxamine 5'-phosphate oxidase: AHML_07615.

Further reactions
- O-Phospho-4-hydroxy-L-threonine => 4-Hydroxy-L-threonine. O-Phospho-4-hydroxy-L-threonine + H2O <=> 4-Hydroxy-L-threonine + Orthophosphate (R05086, EC 4.2.3.1). Catalysed by threonine synthase: AHML_16280, AHML_03910.
- Pyridoxal => Pyridoxal phosphate. ATP + Pyridoxal <=> ADP + Pyridoxal phosphate (R00174, EC 2.7.1.35). Catalysed by pyridoxine kinase: AHML_06350, AHML_10880.
- Pyridoxine <=> Pyridoxal. Pyridoxine + Oxygen <=> Pyridoxal + Hydrogen peroxide (R01711, EC 1.4.3.5). Catalysed by pyridoxamine 5'-phosphate oxidase: AHML_07615.
- Pyridoxine => Pyridoxine phosphate. ATP + Pyridoxine <=> ADP + Pyridoxine phosphate (R01909, EC 2.7.1.35). Catalysed by pyridoxine kinase: AHML_06350, AHML_10880.
- Pyridoxamine phosphate => Pyridoxal phosphate. Pyridoxamine phosphate + H2O + Oxygen <=> Pyridoxal phosphate + Ammonia + Hydrogen peroxide (R00277, EC 1.4.3.5). Catalysed by pyridoxamine 5'-phosphate oxidase: AHML_07615.
- Pyridoxamine <=> Pyridoxal. Pyridoxamine + H2O + Oxygen <=> Pyridoxal + Ammonia + Hydrogen peroxide (R01710, EC 1.4.3.5). Catalysed by pyridoxamine 5'-phosphate oxidase: AHML_07615.
- Pyridoxamine => Pyridoxamine phosphate. ATP + Pyridoxamine <=> ADP + Pyridoxamine phosphate (R02493, EC 2.7.1.35). Catalysed by pyridoxine kinase: AHML_06350, AHML_10880.

Modules complete in this genome
- Pyridoxal phosphate biosynthesis, erythrose-4P => pyridoxal-P (M00124)
